# Microbial metabolism in diverse environments - Astyanax mexicanus (Mexican tetra)
KEGG pathway amex01120
Organism: Astyanax mexicanus (Mexican tetra) (Eukaryotes > Animals > Fishes > Characiformes)
Genes are placed on KEGG's reference pathway by orthology. The organism may not use every step.
Class: Pathway map

Pentose phosphate pathway (Pentose phosphate cycle) (module M00004, complete in this genome):
1. beta-D-Glucose 6-phosphate <=> D-Glucono-1,5-lactone 6-phosphate. beta-D-Glucose 6-phosphate + NADP+ <=> D-Glucono-1,5-lactone 6-phosphate + NADPH + H+ (R02736, EC 1.1.1.363, 1.1.1.49). Catalysed by glucose-6-phosphate 1-dehydrogenase: g6pd (103035433), 103036206. Alternatively: beta-D-Glucose 6-phosphate + NAD+ <=> D-Glucono-1,5-lactone 6-phosphate + NADH + H+ (R10907, EC 1.1.1.363). Catalysed by glucose-6-phosphate 1-dehydrogenase: g6pd, 103036206.
2. D-Glucono-1,5-lactone 6-phosphate <=> 6-Phospho-D-gluconate. D-Glucono-1,5-lactone 6-phosphate + H2O <=> 6-Phospho-D-gluconate (R02035, EC 3.1.1.31). Catalysed by 6-phosphogluconolactonase: pgls (103034263).
3. 6-Phospho-D-gluconate <=> D-Ribulose 5-phosphate. 6-Phospho-D-gluconate + NADP+ <=> D-Ribulose 5-phosphate + CO2 + NADPH + H+ (R01528, EC 1.1.1.44). Catalysed by 6-phosphogluconate dehydrogenase: pgd (103026797). Alternatively: 6-Phospho-D-gluconate + NAD+ <=> D-Ribulose 5-phosphate + CO2 + NADH + H+ (R10221, EC 1.1.1.343). Catalysed by 6-phosphogluconate dehydrogenase: pgd.
4. D-Ribulose 5-phosphate <=> D-Xylulose 5-phosphate (R01529, EC 5.1.3.1). Catalysed by ribulose-phosphate 3-epimerase: rpe (103044314).
5. From the product of step 3: D-Ribulose 5-phosphate <=> D-Ribose 5-phosphate. D-Ribose 5-phosphate <=> D-Ribulose 5-phosphate (R01056, EC 5.3.1.6). Catalysed by ribose 5-phosphate isomerase A: rpia (103042087).
6. D-Ribose 5-phosphate + D-Xylulose 5-phosphate <=> Sedoheptulose 7-phosphate + D-Glyceraldehyde 3-phosphate. Sedoheptulose 7-phosphate + D-Glyceraldehyde 3-phosphate <=> D-Ribose 5-phosphate + D-Xylulose 5-phosphate (R01641, EC 2.2.1.1). Catalysed by transketolase: tkta (103035977), 103045188, tktb (103046877).
7. Sedoheptulose 7-phosphate + D-Glyceraldehyde 3-phosphate <=> D-Erythrose 4-phosphate + D-Fructose 6-phosphate (R08575, EC 2.2.1.2). Catalysed by transaldolase: taldo1 (103029185).
8. D-Erythrose 4-phosphate + D-Xylulose 5-phosphate <=> D-Fructose 6-phosphate + D-Glyceraldehyde 3-phosphate. D-Fructose 6-phosphate + D-Glyceraldehyde 3-phosphate <=> D-Erythrose 4-phosphate + D-Xylulose 5-phosphate (R01067, EC 2.2.1.1). Catalysed by transketolase: tkta, 103045188, tktb.
9. D-Fructose 6-phosphate <=> alpha-D-Glucose 6-phosphate. alpha-D-Glucose 6-phosphate <=> D-Fructose 6-phosphate (R13199, EC 5.3.1.9). Catalysed by glucose-6-phosphate isomerase: gpia (103031298), gpib (103043831).
10. alpha-D-Glucose 6-phosphate <=> beta-D-Glucose 6-phosphate (R02739, EC 5.3.1.9). Catalysed by glucose-6-phosphate isomerase: gpia, gpib.

Reductive pentose phosphate cycle (Calvin cycle) (module M00165, partly present):
1. CO2 + D-Ribulose 1,5-bisphosphate <=> 3-Phospho-D-glycerate. Reaction R00024. No gene is listed for this step.
2. 3-Phospho-D-glycerate <=> 3-Phospho-D-glyceroyl phosphate. ATP + 3-Phospho-D-glycerate <=> ADP + 3-Phospho-D-glyceroyl phosphate (R01512, EC 2.7.2.3). Catalysed by phosphoglycerate kinase: pgk1 (103037587).
3. 3-Phospho-D-glyceroyl phosphate <=> D-Glyceraldehyde 3-phosphate. D-Glyceraldehyde 3-phosphate + Orthophosphate + NAD+ <=> 3-Phospho-D-glyceroyl phosphate + NADH + H+ (R01061, EC 1.2.1.12). Catalysed by glyceraldehyde 3-phosphate dehydrogenase (phosphorylating): gapdh (103027606), 103041091.
4. D-Glyceraldehyde 3-phosphate <=> Glycerone phosphate (R01015, EC 5.3.1.1). Catalysed by triosephosphate isomerase (TIM): tpi1a (103040446), tpi1b (103043519).
5. D-Glyceraldehyde 3-phosphate + Glycerone phosphate <=> D-Fructose 1,6-bisphosphate. D-Fructose 1,6-bisphosphate <=> Glycerone phosphate + D-Glyceraldehyde 3-phosphate (R01068, EC 4.1.2.13). Catalysed by fructose-bisphosphate aldolase, class I: aldoab (103024532), aldoca (103030129), aldob (103034172), aldocb (103040804).
6. D-Fructose 1,6-bisphosphate <=> D-Fructose 6-phosphate. D-Fructose 1,6-bisphosphate + H2O <=> D-Fructose 6-phosphate + Orthophosphate (R00762, EC 3.1.3.11). Catalysed by fructose-1,6-bisphosphatase I: fbp1b (103029226), fbp2 (103033247), fbp1a (103033769).
7. D-Fructose 6-phosphate + D-Glyceraldehyde 3-phosphate <=> D-Erythrose 4-phosphate + D-Xylulose 5-phosphate. Reaction R01067 (tkta, 103045188, tktb), as in step 8 of module M00004.
8. D-Erythrose 4-phosphate + Glycerone phosphate <=> Sedoheptulose 1,7-bisphosphate. Sedoheptulose 1,7-bisphosphate <=> Glycerone phosphate + D-Erythrose 4-phosphate (R01829, EC 4.1.2.13). Catalysed by fructose-bisphosphate aldolase, class I: aldoab, aldoca, aldob, aldocb.
9. From the product of step 7: D-Erythrose 4-phosphate + D-Fructose 6-phosphate <=> Sedoheptulose 7-phosphate + D-Glyceraldehyde 3-phosphate. Reaction R08575 (taldo1), as in step 7 of module M00004.
10. From the product of step 8: Sedoheptulose 1,7-bisphosphate <=> Sedoheptulose 7-phosphate. Reaction R01845. No gene is listed for this step.
11. Sedoheptulose 7-phosphate + D-Glyceraldehyde 3-phosphate <=> D-Ribose 5-phosphate + D-Xylulose 5-phosphate. Reaction R01641 (tkta, 103045188, tktb), as in step 6 of module M00004.
12. D-Ribose 5-phosphate <=> D-Ribulose 5-phosphate. Reaction R01056 (rpia), as in step 5 of module M00004.
13. From the product of step 11: D-Xylulose 5-phosphate <=> D-Ribulose 5-phosphate. Reaction R01529 (rpe), as in step 4 of module M00004.
14. D-Ribulose 5-phosphate <=> D-Ribulose 1,5-bisphosphate. Reaction R01523. No gene is listed for this step.

Further reactions:
Acetyl-CoA <=> Malonyl-CoA. ATP + Acetyl-CoA + HCO3- <=> ADP + Orthophosphate + Malonyl-CoA (R00742, EC 6.4.1.2). Catalysed by acetyl-CoA carboxylase / biotin carboxylase 2: acacb (103026070); acetyl-CoA carboxylase / biotin carboxylase 1: acaca (103024009).
3-Hydroxypropionyl-CoA <=> Propenoyl-CoA. 3-Hydroxypropionyl-CoA <=> Propenoyl-CoA + H2O (R03045, EC 4.2.1.17). Catalysed by enoyl-CoA hydratase: echs1 (103039905); enoyl-CoA hydratase / 3-hydroxyacyl-CoA dehydrogenase / 3,2-trans-enoyl-CoA isomerase: ehhadh (103032907); enoyl-CoA hydratase / long-chain 3-hydroxyacyl-CoA dehydrogenase: hadhab (103035446), hadhaa (103046024).
Propanoyl-CoA <=> (S)-Methylmalonyl-CoA. ATP + Propanoyl-CoA + HCO3- <=> ADP + Orthophosphate + (S)-Methylmalonyl-CoA (R01859, EC 6.4.1.3). Catalysed by propionyl-CoA carboxylase alpha subunit: pcca (103033172); propionyl-CoA carboxylase beta subunit: pccb (103029063).
(S)-Methylmalonyl-CoA <=> (R)-Methylmalonyl-CoA. (R)-Methylmalonyl-CoA <=> (S)-Methylmalonyl-CoA (R02765, EC 5.1.99.1). Catalysed by methylmalonyl-CoA/ethylmalonyl-CoA epimerase: mcee (103042912).
(R)-Methylmalonyl-CoA <=> Succinyl-CoA (R00833, EC 5.4.99.2). Catalysed by methylmalonyl-CoA mutase: mmut (103027932).
Succinate <=> Fumarate. Quinone + Succinate <=> Hydroquinone + Fumarate (R02164, EC 1.3.5.1). Catalysed by succinate dehydrogenase (ubiquinone) flavoprotein subunit: sdha (103022581); succinate dehydrogenase (ubiquinone) iron-sulfur subunit: sdhb (103031341); succinate dehydrogenase (ubiquinone) cytochrome b560 subunit: sdhc (103032928); succinate dehydrogenase (ubiquinone) membrane anchor subunit: sdhdb (103030352).
Fumarate <=> (S)-Malate. (S)-Malate <=> Fumarate + H2O (R01082, EC 4.2.1.2). Catalysed by fumarate hydratase, class II: fh (111189384).
Crotonoyl-CoA <=> (S)-3-Hydroxybutanoyl-CoA. (S)-3-Hydroxybutanoyl-CoA <=> Crotonoyl-CoA + H2O (R03026, EC 4.2.1.17). Catalysed by enoyl-CoA hydratase: echs1; enoyl-CoA hydratase / 3-hydroxyacyl-CoA dehydrogenase / 3,2-trans-enoyl-CoA isomerase: ehhadh; enoyl-CoA hydratase / long-chain 3-hydroxyacyl-CoA dehydrogenase: hadhab, hadhaa.
(S)-3-Hydroxybutanoyl-CoA <=> Acetoacetyl-CoA. (S)-3-Hydroxybutanoyl-CoA + NAD+ <=> Acetoacetyl-CoA + NADH + H+ (R01975, EC 1.1.1.35). Catalysed by 3-hydroxyacyl-CoA dehydrogenase: hadh (103033308); enoyl-CoA hydratase / 3-hydroxyacyl-CoA dehydrogenase / 3,2-trans-enoyl-CoA isomerase: ehhadh.
Acetoacetyl-CoA <=> Acetyl-CoA. 2 Acetyl-CoA <=> CoA + Acetoacetyl-CoA (R00238, EC 2.3.1.9). Catalysed by acetyl-CoA C-acetyltransferase: acat2 (103038320), acat1 (103040735).
Pyruvate <=> Oxaloacetate. ATP + Pyruvate + HCO3- <=> ADP + Orthophosphate + Oxaloacetate (R00344, EC 6.4.1.1). Catalysed by pyruvate carboxylase: pcxa (103022961), pcxb (103039377).
Oxaloacetate <=> (S)-Malate. (S)-Malate + NAD+ <=> Oxaloacetate + NADH + H+ (R00342, EC 1.1.1.37). Catalysed by malate dehydrogenase: mdh1ab (103033607), mdh1aa (103036835); malate dehydrogenase: mdh2 (103036822).
2-Oxoglutarate <=> Isocitrate. Isocitrate + NADP+ <=> 2-Oxoglutarate + CO2 + NADPH + H+ (R00267, EC 1.1.1.42). Catalysed by isocitrate dehydrogenase: idh1 (103035389), idh2 (103037962).
Isocitrate <=> cis-Aconitate. Isocitrate <=> cis-Aconitate + H2O (R01900, EC 4.2.1.3). Catalysed by aconitate hydratase: aco2 (103029821), 103031515, aco1 (103040882).
cis-Aconitate <=> Citrate. Citrate <=> cis-Aconitate + H2O (R01325, EC 4.2.1.3). Catalysed by aconitate hydratase: aco2, 103031515, aco1.
Citrate <=> Acetyl-CoA. ATP + Citrate + CoA <=> ADP + Orthophosphate + Acetyl-CoA + Oxaloacetate (R00352, EC 2.3.3.8). Catalysed by ATP citrate (pro-S)-lyase: 103023371, aclya (103042216).
(2S)-Ethylmalonyl-CoA <=> (2R)-Ethylmalonyl-CoA (R09979, EC 5.1.99.1). Catalysed by methylmalonyl-CoA/ethylmalonyl-CoA epimerase: mcee.
Oxaloacetate + Acetyl-CoA <=> Citrate. Citrate + CoA <=> Acetyl-CoA + H2O + Oxaloacetate (R00351, EC 2.3.3.1). Catalysed by citrate synthase: cs (103046800).
Isocitrate <=> Oxalosuccinate. Isocitrate + NADP+ <=> Oxalosuccinate + NADPH + H+ (R01899, EC 1.1.1.42). Catalysed by isocitrate dehydrogenase: idh1, idh2.
Oxalosuccinate <=> 2-Oxoglutarate. Oxalosuccinate <=> 2-Oxoglutarate + CO2 (R00268, EC 1.1.1.42). Catalysed by isocitrate dehydrogenase: idh1, idh2.
2-Oxoglutarate <=> L-Glutamate. L-Glutamate + NADP+ + H2O <=> 2-Oxoglutarate + Ammonia + NADPH + H+ (R00248, EC 1.4.1.3). Catalysed by glutamate dehydrogenase (NAD(P)+): glud1b (103025665), glud1a (103026661).
Glutaryl-CoA <=> Crotonoyl-CoA. Glutaryl-CoA + Electron-transferring flavoprotein <=> Crotonoyl-CoA + Reduced electron-transferring flavoprotein + CO2 (R02488, EC 1.3.8.6). Catalysed by glutaryl-CoA dehydrogenase: gcdhb (103031580).
L-2-Aminoadipate <=> 2-Oxoadipate. L-2-Aminoadipate + 2-Oxoglutarate <=> 2-Oxoadipate + L-Glutamate (R01939, EC 2.6.1.39). Catalysed by kynurenine/2-aminoadipate aminotransferase: aadat (103040807).
Glycine <=> L-Serine. 5,10-Methylenetetrahydrofolate + Glycine + H2O <=> Tetrahydrofolate + L-Serine (R00945, EC 2.1.2.1). Catalysed by glycine hydroxymethyltransferase: shmt1 (103034360), shmt2 (103047201).
L-Serine <=> Hydroxypyruvate. L-Serine + Glyoxylate <=> Hydroxypyruvate + Glycine (R00588, EC 2.6.1.45). Catalysed by alanine-glyoxylate transaminase / serine-glyoxylate transaminase / serine-pyruvate transaminase: agxta (103022584), agxtb (103036651).
Hydroxypyruvate <=> D-Glycerate. D-Glycerate + NAD+ <=> Hydroxypyruvate + NADH + H+ (R01388, EC 1.1.1.81). Catalysed by glyoxylate/hydroxypyruvate reductase: grhprb (103027682), grhpra (103046658).
D-Glycerate <=> 2-Phospho-D-glycerate. D-Glycerate + ATP <=> 2-Phospho-D-glycerate + ADP (R08572, EC 2.7.1.165). Catalysed by glycerate 2-kinase: glyctk (103036018).
2-Phospho-D-glycerate <=> Phosphoenolpyruvate. 2-Phospho-D-glycerate <=> Phosphoenolpyruvate + H2O (R00658, EC 4.2.1.11). Catalysed by enolase 1/2/3: eno1b (103034932), eno1a (103038459), eno3 (103039130), eno2 (103040142), 103046207.
5-Carboxy-2-pentenoyl-CoA <=> (3S)-3-Hydroxyadipyl-CoA. 5-Carboxy-2-pentenoyl-CoA + H2O <=> (3S)-3-Hydroxyadipyl-CoA (R06942, EC 4.2.1.17). Catalysed by enoyl-CoA hydratase: echs1; enoyl-CoA hydratase / 3-hydroxyacyl-CoA dehydrogenase / 3,2-trans-enoyl-CoA isomerase: ehhadh; enoyl-CoA hydratase / long-chain 3-hydroxyacyl-CoA dehydrogenase: hadhab, hadhaa.
(3S)-3-Hydroxyadipyl-CoA <=> 3-Oxoadipyl-CoA. (3S)-3-Hydroxyadipyl-CoA + NAD+ <=> 3-Oxoadipyl-CoA + NADH + H+ (R06941, EC 1.1.1.35). Catalysed by 3-hydroxyacyl-CoA dehydrogenase: hadh; enoyl-CoA hydratase / 3-hydroxyacyl-CoA dehydrogenase / 3,2-trans-enoyl-CoA isomerase: ehhadh.
Oxaloacetate <=> L-Aspartate. L-Aspartate + 2-Oxoglutarate <=> Oxaloacetate + L-Glutamate (R00355, EC 2.6.1.1). Catalysed by aspartate aminotransferase, cytoplasmic: got1 (103034654), got1l1 (103047857); aspartate aminotransferase, mitochondrial: got2a (103034182).
Pyruvate <=> L-Alanine. L-Alanine + 2-Oxoglutarate <=> Pyruvate + L-Glutamate (R00258, EC 2.6.1.2). Catalysed by alanine transaminase: gptl (103037005), si:ch211-217a12.1 (103041725), gpt2 (103044245), 103047721, gpt (111194474).
Acetate <=> Acetyl-CoA. ATP + Acetate + CoA <=> AMP + Diphosphate + Acetyl-CoA (R00235, EC 6.2.1.1). Catalysed by acetyl-CoA synthetase: acss1 (103025796), acss2 (103041660), acss2l (107197877).
Formate + Tetrahydrofolate <=> 10-Formyltetrahydrofolate. Tetrahydrofolate + Formate + ATP <=> ADP + Orthophosphate + 10-Formyltetrahydrofolate (R00943, EC 6.3.4.3). Catalysed by methylenetetrahydrofolate dehydrogenase (NADP+) / methenyltetrahydrofolate cyclohydrolase / formyltetrahydrofolate synthetase: mthfd1b (103042181), mthfd1a (103044195).
10-Formyltetrahydrofolate <=> 5,10-Methenyltetrahydrofolate. 5,10-Methenyltetrahydrofolate + H2O <=> 10-Formyltetrahydrofolate + H+ (R01655, EC 3.5.4.9). Catalysed by methylenetetrahydrofolate dehydrogenase (NADP+) / methenyltetrahydrofolate cyclohydrolase / formyltetrahydrofolate synthetase: mthfd1b, mthfd1a.
5,10-Methenyltetrahydrofolate <=> 5,10-Methylenetetrahydrofolate. 5,10-Methylenetetrahydrofolate + NADP+ <=> 5,10-Methenyltetrahydrofolate + NADPH (R01220, EC 1.5.1.5). Catalysed by methylenetetrahydrofolate dehydrogenase (NADP+) / methenyltetrahydrofolate cyclohydrolase / formyltetrahydrofolate synthetase: mthfd1b, mthfd1a.
(2R)-3-Sulfolactate <=> 3-Sulfopyruvate. (2R)-3-Sulfolactate + NAD+ <=> 3-Sulfopyruvate + NADH + H+ (R07136, EC 1.1.1.37). Catalysed by malate dehydrogenase: mdh1ab, mdh1aa; malate dehydrogenase: mdh2.
3-Oxopropanoate <=> Acetyl-CoA. 3-Oxopropanoate + CoA + NAD+ <=> Acetyl-CoA + CO2 + NADH + H+ (R00705, EC 1.2.1.18, 1.2.1.27). Catalysed by malonate-semialdehyde dehydrogenase (acetylating) / methylmalonate-semialdehyde dehydrogenase: aldh6a1 (125781077).
3-Oxopropanoate <=> Acetyl-CoA. 3-Oxopropanoate + CoA + NADP+ <=> Acetyl-CoA + CO2 + NADPH + H+ (R00706, EC 1.2.1.18). Catalysed by malonate-semialdehyde dehydrogenase (acetylating) / methylmalonate-semialdehyde dehydrogenase: aldh6a1.
Glycerone <=> Glycerone phosphate. ATP + Glycerone <=> ADP + Glycerone phosphate (R01011, EC 2.7.1.29). Catalysed by triose/dihydroxyacetone kinase / FAD-AMP lyase (cyclizing): tkfc (103037716).
D-Fructose 6-phosphate <=> D-Fructose 1,6-bisphosphate. ATP + D-Fructose 6-phosphate <=> ADP + D-Fructose 1,6-bisphosphate (R00756, EC 2.7.1.11). Catalysed by 6-phosphofructokinase 1: pfkpb (103025406), pfkpa (103029986), pfkla (103032887), pfklb (103036959), pfkma (103038352), pfkmb (103047611).
(S)-Malate <=> Pyruvate + CO2. (S)-Malate + NADP+ <=> Pyruvate + CO2 + NADPH + H+ (R00216, EC 1.1.1.40). Catalysed by malate dehydrogenase (oxaloacetate-decarboxylating)(NADP+): me3 (103029083), me1 (103030051).
Sulfate <=> Adenylyl sulfate. ATP + Sulfate <=> Diphosphate + Adenylyl sulfate (R00529, EC 2.7.7.4). Catalysed by 3'-phosphoadenosine 5'-phosphosulfate synthase: papss2b (103024547), papss1 (103043441), papss2a (103047466).
Adenylyl sulfate <=> 3'-Phosphoadenylyl sulfate. ATP + Adenylyl sulfate <=> ADP + 3'-Phosphoadenylyl sulfate (R00509, EC 2.7.1.25). Catalysed by 3'-phosphoadenosine 5'-phosphosulfate synthase: papss2b, papss1, papss2a.
Acetaldehyde <=> Acetate. Acetaldehyde + NAD+ + H2O <=> Acetate + NADH + H+ (R00710, EC 1.2.1.3). Catalysed by aldehyde dehydrogenase (NAD+): aldh3a2a (103026903), aldh3a1 (103027191), aldh16a1 (103029711), 103036383, aldh3a2b (103043579); aldehyde dehydrogenase family 9 member A1: aldh9a1b (103023076), aldh9a1a.1 (125806057); aldehyde dehydrogenase family 7 member A1: aldh7a1 (103034062).
Acetaldehyde <=> Acetate. Acetaldehyde + NADP+ + H2O <=> Acetate + NADPH + H+ (R00711, EC 1.2.1.5). Catalysed by aldehyde dehydrogenase (NAD(P)+): aldh3b1 (103038420).
Ethylene oxide <=> Ethylene glycol. Ethylene oxide + H2O <=> Ethylene glycol (R05842, EC 3.3.2.10). Catalysed by soluble epoxide hydrolase / lipid-phosphate phosphatase: ephx2 (103037948).
Glycolate <=> Glyoxylate. Glycolate + NADP+ <=> Glyoxylate + NADPH + H+ (R00465, EC 1.1.1.79). Catalysed by glyoxylate/hydroxypyruvate reductase: grhprb, grhpra.
Glycolate <=> Glyoxylate. Glycolate + Oxygen <=> Glyoxylate + Hydrogen peroxide (R00475, EC 1.1.3.15). Catalysed by (S)-2-hydroxy-acid oxidase: hao2 (103028679), hao1 (103034843).
Succinate <=> Succinyl-CoA. ITP + Succinate + CoA <=> IDP + Orthophosphate + Succinyl-CoA (R00727, EC 6.2.1.4). Catalysed by succinyl-CoA synthetase alpha subunit: suclg1 (103047322); succinyl-CoA synthetase beta subunit: suclg2 (103022196), sucla2 (103047795).
Fumarate + Acetoacetate <=> 4-Fumarylacetoacetate. Acetoacetate + Fumarate <=> 4-Fumarylacetoacetate + H2O (R01364, EC 3.7.1.2). Catalysed by fumarylacetoacetase: fah (103026861).
Pyruvate <=> Phosphoenolpyruvate. ATP + Pyruvate <=> ADP + Phosphoenolpyruvate (R00200, EC 2.7.1.40). Catalysed by pyruvate kinase: pklr (103027242), pkma (103044212), pkmb (103047790).
Pyruvate <=> Acetyl-CoA. Pyruvate + CoA + NAD+ <=> Acetyl-CoA + CO2 + NADH + H+ (R00209, EC 1.2.1.104). Catalysed by pyruvate dehydrogenase E1 component subunit alpha: pdha1b (103021405), pdha1a (103026590); pyruvate dehydrogenase E1 component subunit beta: pdhb (103045256); dihydrolipoyl dehydrogenase: dldh (103031703); pyruvate dehydrogenase E2 component (dihydrolipoyllysine-residue acetyltransferase): dlat (103028145).
Succinate semialdehyde <=> Succinate. Succinate semialdehyde + NAD+ + H2O <=> Succinate + NADH + H+ (R00713, EC 1.2.1.24). Catalysed by succinate-semialdehyde dehydrogenase: aldh5a1 (103033070).
Oxaloacetate <=> Phosphoenolpyruvate. GTP + Oxaloacetate <=> GDP + Phosphoenolpyruvate + CO2 (R00431, EC 4.1.1.32). Catalysed by phosphoenolpyruvate carboxykinase (GTP): pck1 (103029368), pck2 (103041198).
Oxaloacetate <=> Phosphoenolpyruvate. ITP + Oxaloacetate <=> IDP + Phosphoenolpyruvate + CO2 (R00726, EC 4.1.1.32). Catalysed by phosphoenolpyruvate carboxykinase (GTP): pck1, pck2.
L-Glutamate <=> 2-Oxoglutarate. L-Glutamate + NAD+ + H2O <=> 2-Oxoglutarate + Ammonia + NADH + H+ (R00243, EC 1.4.1.3). Catalysed by glutamate dehydrogenase (NAD(P)+): glud1b, glud1a.
2-Oxoglutarate <=> Succinyl-CoA. 2-Oxoglutarate + CoA + NAD+ <=> Succinyl-CoA + CO2 + NADH + H+ (R08549, EC 1.2.1.105). Catalysed by 2-oxoglutarate dehydrogenase E1 component: ogdha (103029395), ogdhb (103040949), ogdhl (103043721); dihydrolipoyl dehydrogenase: dldh; 2-oxoglutarate dehydrogenase E2 component (dihydrolipoamide succinyltransferase): dlst (103029866).
L-Glutamate <=> 4-Aminobutanoate. L-Glutamate <=> 4-Aminobutanoate + CO2 (R00261, EC 4.1.1.15). Catalysed by glutamate decarboxylase: gad1b (103023147), gad1a (103027950), gad3 (103030265), gad2 (103032332).
4-Aminobutanoate <=> Succinate semialdehyde. 4-Aminobutanoate + 2-Oxoglutarate <=> Succinate semialdehyde + L-Glutamate (R01648, EC 2.6.1.19). Catalysed by 4-aminobutyrate aminotransferase / (S)-3-amino-2-methylpropionate transaminase: abat (103041441).
L-Glutamate <=> L-Glutamyl-tRNA(Glu). tRNA(Glu) + L-Glutamate + ATP <=> L-Glutamyl-tRNA(Glu) + Diphosphate + AMP (R05578, EC 6.1.1.17). Catalysed by glutamyl-tRNA synthetase: ears2 (103041025); bifunctional glutamyl/prolyl-tRNA synthetase: eprs1 (103039312).
5-Aminolevulinate <=> Porphobilinogen. 2 5-Aminolevulinate <=> Porphobilinogen + 2 H2O (R00036, EC 4.2.1.24). Catalysed by porphobilinogen synthase: alad (103029513).
Porphobilinogen <=> Hydroxymethylbilane. 4 Porphobilinogen + H2O <=> Hydroxymethylbilane + 4 Ammonia (R00084, EC 2.5.1.61). Catalysed by hydroxymethylbilane synthase: hmbsa (103032521), hmbsb (103033329).
Isocitrate <=> 2-Oxoglutarate. Isocitrate + NAD+ <=> 2-Oxoglutarate + CO2 + NADH + H+ (R00709, EC 1.1.1.41). Catalysed by isocitrate dehydrogenase (NAD+): idh3b (103022909), idh3g (103033368), idh3a (103040116), 103045952.
3-Phospho-D-glycerate <=> 3-Phosphonooxypyruvate. 3-Phospho-D-glycerate + NAD+ <=> 3-Phosphonooxypyruvate + NADH + H+ (R01513, EC 1.1.1.95). Catalysed by D-3-phosphoglycerate dehydrogenase / 2-oxoglutarate reductase: phgdh (103042539).
D-Ribose 5-phosphate <=> 5-Phospho-alpha-D-ribose 1-diphosphate. ATP + D-Ribose 5-phosphate <=> AMP + 5-Phospho-alpha-D-ribose 1-diphosphate (R01049, EC 2.7.6.1). Catalysed by ribose-phosphate pyrophosphokinase: prps1a (103031347), 103031769, prps1b (103045742).
L-Pipecolate <=> (S)-2,3,4,5-Tetrahydropyridine-2-carboxylate. L-Pipecolate + Oxygen <=> (S)-2,3,4,5-Tetrahydropyridine-2-carboxylate + Hydrogen peroxide (R02204, EC 1.5.3.7). Catalysed by sarcosine oxidase / L-pipecolate oxidase: 103026319.
L-2-Aminoadipate 6-semialdehyde <=> L-2-Aminoadipate. L-2-Aminoadipate 6-semialdehyde + NAD+ + H2O <=> L-2-Aminoadipate + NADH + H+ (R03102, EC 1.2.1.31). Catalysed by aldehyde dehydrogenase family 7 member A1: aldh7a1.
L-2-Aminoadipate 6-semialdehyde <=> L-2-Aminoadipate. L-2-Aminoadipate 6-semialdehyde + NADP+ + H2O <=> L-2-Aminoadipate + NADPH + H+ (R03103, EC 1.2.1.31). Catalysed by aldehyde dehydrogenase family 7 member A1: aldh7a1.
L-Serine <=> 5,10-Methylenetetrahydromethanopterin. L-Serine + 5,6,7,8-Tetrahydromethanopterin <=> 5,10-Methylenetetrahydromethanopterin + Glycine + H2O (R09099, EC 2.1.2.1). Catalysed by glycine hydroxymethyltransferase: shmt1, shmt2.
2-Phospho-D-glycerate <=> 3-Phospho-D-glycerate (R01518, EC 5.4.2.11). Catalysed by 2,3-bisphosphoglycerate-dependent phosphoglycerate mutase: pgam2 (103021706), pgam1b (103022670), pgam1a (103038634); bisphosphoglycerate/phosphoglycerate mutase: bpgm (103029505).
alpha-D-Glucose 6-phosphate <=> beta-D-Fructose 6-phosphate (R02740, EC 5.3.1.9). Catalysed by glucose-6-phosphate isomerase: gpia, gpib.
Homogentisate <=> 4-Maleylacetoacetate. Homogentisate + Oxygen <=> 4-Maleylacetoacetate (R02519, EC 1.13.11.5). Catalysed by homogentisate 1,2-dioxygenase: hgd (103041476).
4-Maleylacetoacetate <=> 4-Fumarylacetoacetate (R03181, EC 5.2.1.2). Catalysed by maleylacetoacetate isomerase: gstz1 (125781082).
3-Fumarylpyruvate <=> Fumarate + Pyruvate. 3-Fumarylpyruvate + H2O <=> Fumarate + Pyruvate (R01085, EC 3.7.1.5). Catalysed by acylpyruvate hydrolase: fahd1 (103027176).
Gentisate aldehyde <=> 2,5-Dihydroxybenzoate. 2,5-Dihydroxybenzoate + Hydrogen peroxide <=> Gentisate aldehyde + Oxygen + H2O (R02657, EC 1.2.3.1). Catalysed by aldehyde oxidase: aox5 (103034951), aox6 (103035279).
S-(Hydroxymethyl)glutathione <=> S-Formylglutathione. S-(Hydroxymethyl)glutathione + NAD+ <=> S-Formylglutathione + NADH + H+ (R06983, EC 1.1.1.284). Catalysed by S-(hydroxymethyl)glutathione dehydrogenase / alcohol dehydrogenase: 103044566.
S-Formylglutathione <=> Formate. S-Formylglutathione + H2O <=> Formate + Glutathione (R00527, EC 3.1.2.12). Catalysed by S-formylglutathione hydrolase: esd (103044076), 125798674.
5-Methyltetrahydrofolate <=> 5,10-Methylenetetrahydrofolate. 5-Methyltetrahydrofolate + NADP+ <=> 5,10-Methylenetetrahydrofolate + NADPH + H+ (R01224, EC 1.5.1.53). Catalysed by methylenetetrahydrofolate reductase (NADPH): mthfr (103033176).
Xanthine <=> Urate. Xanthine + NAD+ + H2O <=> Urate + NADH + H+ (R02103, EC 1.17.1.4). Catalysed by xanthine dehydrogenase/oxidase: xdh (103031284).
Urate <=> 5-Hydroxyisourate. Urate + Oxygen + H2O <=> 5-Hydroxyisourate + Hydrogen peroxide (R02106, EC 1.7.3.3). Catalysed by urate oxidase: uox (103030682).
5-Hydroxyisourate <=> 5-Hydroxy-2-oxo-4-ureido-2,5-dihydro-1H-imidazole-5-carboxylate. 5-Hydroxyisourate + H2O <=> 5-Hydroxy-2-oxo-4-ureido-2,5-dihydro-1H-imidazole-5-carboxylate (R06601, EC 3.5.2.17). Catalysed by 5-hydroxyisourate hydrolase: urahb (103028745), uraha (103040830).
(S)-Allantoin <=> Allantoate. (S)-Allantoin + H2O <=> Allantoate (R02425, EC 3.5.2.5). Catalysed by allantoinase: zgc:103559 (103023092).
Allantoate <=> (S)-Ureidoglycolate + Urea. Allantoate + H2O <=> (S)-Ureidoglycolate + Urea (R02422, EC 3.5.3.4). Catalysed by allantoicase: allc (103032525).
Ammonia <=> L-Glutamine. ATP + L-Glutamate + Ammonia <=> ADP + Orthophosphate + L-Glutamine (R00253, EC 6.3.1.2). Catalysed by glutamine synthetase: 103025378, glulb (103044444), glula (103046209).
1,3,7-Trimethyluric acid <=> 3,6,8-Trimethylallantoin. 1,3,7-Trimethyluric acid + Oxygen + 2 H2O <=> 3,6,8-Trimethylallantoin + CO2 + Hydrogen peroxide (R07981, EC 1.7.3.3). Catalysed by urate oxidase: uox.
3'-Phosphoadenylyl sulfate <=> Adenylyl sulfate. 3'-Phosphoadenylyl sulfate + H2O <=> Adenylyl sulfate + Orthophosphate (R00508, EC 3.1.3.7). Catalysed by 3'(2'), 5'-bisphosphate nucleotidase: bpnt1 (103027735); Golgi-resident PAP phosphatase: bpnt2 (103046746).
Sulfite <=> Sulfate. Sulfite + Oxygen + H2O <=> Sulfate + Hydrogen peroxide (R00533, EC 1.8.3.1). Catalysed by sulfite oxidase: suox (103037597).
Hydrogen sulfide <=> S-Sulfanylglutathione. Hydrogen sulfide + Glutathione + Quinone <=> S-Sulfanylglutathione + Hydroquinone (R11929, EC 1.8.5.8). Catalysed by eukaryotic sulfide quinone oxidoreductase: sqor (103025164).
S-Sulfanylglutathione <=> Sulfite. S-Sulfanylglutathione + Oxygen + H2O <=> Glutathione + Sulfite (R08678, EC 1.13.11.18). Catalysed by sulfur dioxygenase: 111197379, ethe1 (125781328).
Methanethiol <=> Hydrogen sulfide. Methanethiol + Oxygen + H2O <=> Hydrogen sulfide + Formaldehyde + Hydrogen peroxide (R01851, EC 1.8.3.4). Catalysed by methanethiol oxidase: 111193368, selenbp1 (125802451).
Thiosulfate <=> Sulfite. Thiosulfate + Cyanide ion <=> Sulfite + Thiocyanate (R01931, EC 2.8.1.1). Catalysed by thiosulfate/3-mercaptopyruvate sulfurtransferase: 103028781, mpst (103029448), 125794061.
Carbamoyl phosphate <=> Ammonia + CO2. 2 ATP + Ammonia + CO2 + H2O <=> 2 ADP + Orthophosphate + Carbamoyl phosphate (R00149, EC 6.3.4.16). Catalysed by carbamoyl-phosphate synthase (ammonia): cps1 (103026142).
D-Glucose 1-phosphate <=> UDP-glucose. UTP + D-Glucose 1-phosphate <=> Diphosphate + UDP-glucose (R00289, EC 2.7.7.9). Catalysed by UTP--glucose-1-phosphate uridylyltransferase: ugp2b (103033287), ugp2a (103047763).
UDP-glucose <=> UDP-glucuronate. UDP-glucose + H2O + 2 NAD+ <=> UDP-glucuronate + 2 NADH + 2 H+ (R00286, EC 1.1.1.22). Catalysed by UDPglucose 6-dehydrogenase: ugdh (103044434).
O-Phospho-L-serine <=> L-Serine. O-Phospho-L-serine + H2O <=> L-Serine + Orthophosphate (R00582, EC 3.1.3.3). Catalysed by phosphoserine phosphatase: psph (103041176).
Ethanol <=> Acetaldehyde. Ethanol + NADP+ <=> Acetaldehyde + NADPH + H+ (R00746, EC 1.1.1.2). Catalysed by alcohol dehydrogenase (NADP+): akr1a1b (103028964), akr1a1a (125786913).
Ethanol <=> Acetaldehyde. Ethanol + NAD+ <=> Acetaldehyde + NADH + H+ (R00754, EC 1.1.1.1). Catalysed by S-(hydroxymethyl)glutathione dehydrogenase / alcohol dehydrogenase: 103044566.
D-Fructose <=> D-Fructose 1-phosphate. ATP + D-Fructose <=> ADP + D-Fructose 1-phosphate (R00866, EC 2.7.1.3). Catalysed by ketohexokinase: khk (103034968).
D-Fructose 1-phosphate <=> Glycerone phosphate. D-Fructose 1-phosphate <=> Glycerone phosphate + D-Glyceraldehyde (R02568, EC 4.1.2.13). Catalysed by fructose-bisphosphate aldolase, class I: aldoab, aldoca, aldob, aldocb.
alpha-D-Glucose <=> beta-D-Glucose (R01602, EC 5.1.3.3). Catalysed by aldose 1-epimerase: galm (103030950).
D-Glucono-1,5-lactone <=> D-Gluconic acid. D-Glucono-1,5-lactone + H2O <=> D-Gluconic acid (R01519, EC 3.1.1.17). Catalysed by gluconolactonase: rgn (103028139).
beta-D-Glucose <=> beta-D-Glucose 6-phosphate. ATP + beta-D-Glucose <=> ADP + beta-D-Glucose 6-phosphate (R01600, EC 2.7.1.1, 2.7.1.2). Catalysed by hexokinase: hk1 (103028521), hk2 (103036666), hkdc1 (103047009); glucokinase: gck (103039737).
beta-D-Glucose <=> beta-D-Glucose 6-phosphate. beta-D-Glucose + ADP <=> beta-D-Glucose 6-phosphate + AMP (R09086, EC 2.7.1.147). Catalysed by ADP-dependent glucokinase: adpgk2 (103040241), adpgk (103047422).
alpha-D-Glucose <=> alpha-D-Glucose 6-phosphate. ATP + alpha-D-Glucose <=> ADP + alpha-D-Glucose 6-phosphate (R01786, EC 2.7.1.1, 2.7.1.2). Catalysed by hexokinase: hk1, hk2, hkdc1; glucokinase: gck.
alpha-D-Glucose <=> alpha-D-Glucose 6-phosphate. alpha-D-Glucose + ADP <=> alpha-D-Glucose 6-phosphate + AMP (R09085, EC 2.7.1.147). Catalysed by ADP-dependent glucokinase: adpgk2, adpgk.
D-Glucose 1-phosphate <=> alpha-D-Glucose 6-phosphate (R00959, EC 5.4.2.2). Catalysed by phosphoglucomutase: pgm1 (103038467), 103046368; phosphoglucomutase / phosphopentomutase: pgm2 (103029350).
Butanoyl-CoA <=> Crotonoyl-CoA. Butanoyl-CoA + FAD <=> FADH2 + Crotonoyl-CoA (R01175, EC 1.3.8.1). Catalysed by butyryl-CoA dehydrogenase: acads (111190888).
Benzoyl phosphate <=> Benzoate. Benzoyl phosphate + H2O <=> Benzoate + Orthophosphate (R01421, EC 3.6.1.7). Catalysed by acylphosphatase: acyp2 (103032274), acyp1 (103038915), 111195252.
D-Glucuronate <=> D-Glucuronate 1-phosphate. ATP + D-Glucuronate <=> ADP + D-Glucuronate 1-phosphate (R01476, EC 2.7.1.43). Catalysed by glucuronokinase: gkup (103033739).
Pyridoxal <=> 4-Pyridoxate. Pyridoxal + Oxygen + H2O <=> 4-Pyridoxate + Hydrogen peroxide (R01709, EC 1.2.3.1). Catalysed by aldehyde oxidase: aox5, aox6.
Pyridoxamine <=> Pyridoxal. Pyridoxamine + H2O + Oxygen <=> Pyridoxal + Ammonia + Hydrogen peroxide (R01710, EC 1.4.3.5). Catalysed by pyridoxamine 5'-phosphate oxidase: pnpo (103043880).
Pyridoxine <=> Pyridoxal. Pyridoxine + Oxygen <=> Pyridoxal + Hydrogen peroxide (R01711, EC 1.4.3.5). Catalysed by pyridoxamine 5'-phosphate oxidase: pnpo.
L-Threonine <=> Glycine. L-Threonine <=> Glycine + Acetaldehyde (R00751, EC 4.1.2.48). Catalysed by threonine aldolase: tha1 (103045604).
(S)-Lactate <=> Pyruvate. (S)-Lactate + NAD+ <=> Pyruvate + NADH + H+ (R00703, EC 1.1.1.27). Catalysed by L-lactate dehydrogenase: ldhbb (103028647), ldhba (103033414), ldha (103047177).
epsilon-Caprolactone <=> 6-Hydroxyhexanoic acid. epsilon-Caprolactone + H2O <=> 6-Hydroxyhexanoic acid (R03751, EC 3.1.1.17). Catalysed by gluconolactonase: rgn.
6-Hydroxyhexanoic acid <=> Adipate semialdehyde. 6-Hydroxyhexanoic acid + NADP+ <=> Adipate semialdehyde + NADPH + H+ (R05231, EC 1.1.1.2). Catalysed by alcohol dehydrogenase (NADP+): akr1a1b, akr1a1a.
3-Hydroxy-3-(4-methylpent-3-en-1-yl)glutaryl-CoA <=> 7-Methyl-3-oxo-6-octenoyl-CoA. 3-Hydroxy-3-(4-methylpent-3-en-1-yl)glutaryl-CoA <=> 7-Methyl-3-oxo-6-octenoyl-CoA + Acetate (R08090, EC 4.1.3.4). Catalysed by hydroxymethylglutaryl-CoA lyase: hmgcl (103021565), hmgcll1 (103036424).
3-Hydroxy-5-methylhex-4-enoyl-CoA <=> 5-Methyl-3-oxo-4-hexenoyl-CoA. 3-Hydroxy-5-methylhex-4-enoyl-CoA + NAD+ <=> 5-Methyl-3-oxo-4-hexenoyl-CoA + NADH + H+ (R08094, EC 1.1.1.35). Catalysed by 3-hydroxyacyl-CoA dehydrogenase: hadh.
O-Phospho-L-serine <=> 3-Phosphonooxypyruvate. O-Phospho-L-serine + 2-Oxoglutarate <=> 3-Phosphonooxypyruvate + L-Glutamate (R04173, EC 2.6.1.52). Catalysed by phosphoserine aminotransferase: psat1 (103024605).
Protoanemonin <=> cis-Acetylacrylate. Protoanemonin + H2O <=> cis-Acetylacrylate (R05510, EC 3.1.1.45). Catalysed by carboxymethylenebutenolidase: cmbl (103047512).
cis-4-Carboxymethylenebut-2-en-4-olide <=> 2-Maleylacetate. cis-4-Carboxymethylenebut-2-en-4-olide + H2O <=> 2-Maleylacetate (R03893, EC 3.1.1.45). Catalysed by carboxymethylenebutenolidase: cmbl.
Chloroacetaldehyde <=> Chloroacetic acid. Chloroacetaldehyde + NAD+ + H2O <=> Chloroacetic acid + NADH + H+ (R05286, EC 1.2.1.3). Catalysed by aldehyde dehydrogenase (NAD+): aldh3a2a, aldh3a1, aldh16a1, 103036383, aldh3a2b.
trans-3-Chloro-2-propene-1-ol <=> trans-3-Chloroallyl aldehyde. trans-3-Chloro-2-propene-1-ol + NAD+ <=> trans-3-Chloroallyl aldehyde + NADH + H+ (R05233, EC 1.1.1.1). Catalysed by S-(hydroxymethyl)glutathione dehydrogenase / alcohol dehydrogenase: 103044566.
trans-3-Chloroallyl aldehyde <=> trans-3-Chloroacrylic acid. trans-3-Chloroallyl aldehyde + H2O <=> trans-3-Chloroacrylic acid + 2 H+ (R05237, EC 1.2.1.3). Catalysed by aldehyde dehydrogenase (NAD+): aldh3a2a, aldh3a1, aldh16a1, 103036383, aldh3a2b.
cis-3-Chloro-2-propene-1-ol <=> cis-3-Chloroallyl aldehyde. cis-3-Chloro-2-propene-1-ol + NAD+ <=> cis-3-Chloroallyl aldehyde + NADH + H+ (R05234, EC 1.1.1.1). Catalysed by S-(hydroxymethyl)glutathione dehydrogenase / alcohol dehydrogenase: 103044566.
cis-3-Chloroallyl aldehyde <=> cis-3-Chloroacrylic acid. cis-3-Chloroallyl aldehyde + H2O <=> cis-3-Chloroacrylic acid + 2 H+ (R05238, EC 1.2.1.3). Catalysed by aldehyde dehydrogenase (NAD+): aldh3a2a, aldh3a1, aldh16a1, 103036383, aldh3a2b.
Phenylacetaldehyde <=> Phenylacetic acid. Phenylacetaldehyde + NAD+ + H2O <=> Phenylacetic acid + NADH + H+ (R02536, EC 1.2.1.5). Catalysed by aldehyde dehydrogenase (NAD(P)+): aldh3b1.
Phenylacetaldehyde <=> Phenylacetic acid. Phenylacetaldehyde + NADP+ + H2O <=> Phenylacetic acid + NADPH + H+ (R02537, EC 1.2.1.5). Catalysed by aldehyde dehydrogenase (NAD(P)+): aldh3b1.
cis-2-Chloro-4-carboxymethylenebut-2-en-1,4-olide <=> 2-Chloromaleylacetate. cis-2-Chloro-4-carboxymethylenebut-2-en-1,4-olide + H2O <=> 2-Chloromaleylacetate (R05511, EC 3.1.1.45). Catalysed by carboxymethylenebutenolidase: cmbl.
trans-4-Carboxymethylenebut-2-en-4-olide <=> 2-Maleylacetate. trans-4-Carboxymethylenebut-2-en-4-olide + H2O <=> 2-Maleylacetate (R06838, EC 3.1.1.45). Catalysed by carboxymethylenebutenolidase: cmbl.
2,5-Dichloro-carboxymethylenebut-2-en-4-olide <=> 2,5-Dichloro-4-oxohex-2-enedioate. 2,5-Dichloro-carboxymethylenebut-2-en-4-olide + H2O <=> 2,5-Dichloro-4-oxohex-2-enedioate (R06835, EC 3.1.1.45). Catalysed by carboxymethylenebutenolidase: cmbl.
1-Hydroxymethylnaphthalene <=> 1-Naphthaldehyde. 1-Hydroxymethylnaphthalene + NAD+ <=> 1-Naphthaldehyde + NADH + H+ (R06917, EC 1.1.1.1). Catalysed by S-(hydroxymethyl)glutathione dehydrogenase / alcohol dehydrogenase: 103044566.
(2-Naphthyl)methanol <=> 2-Naphthaldehyde. (2-Naphthyl)methanol + NAD+ <=> 2-Naphthaldehyde + NADH + H+ (R06927, EC 1.1.1.1). Catalysed by S-(hydroxymethyl)glutathione dehydrogenase / alcohol dehydrogenase: 103044566.
Citronellyl-CoA <=> Geranoyl-CoA. Citronellyl-CoA + Acceptor <=> Geranoyl-CoA + Reduced acceptor (R08089, EC 1.3.99.-). Catalysed by citronellyl-CoA dehydrogenase: zgc:85777 (103023978).
5-Fluoromuconolactone <=> 2-Maleylacetate. 5-Fluoromuconolactone + H2O <=> 2-Maleylacetate + Hydrofluoric acid (R08120, EC 3.1.1.45). Catalysed by carboxymethylenebutenolidase: cmbl.
4-Fluoromuconolactone <=> 2-Maleylacetate. 4-Fluoromuconolactone + H2O <=> 2-Maleylacetate + Hydrofluoric acid (R08121, EC 3.1.1.45). Catalysed by carboxymethylenebutenolidase: cmbl.
L-Fucose <=> L-Fucono-1,5-lactone. L-Fucose + NAD+ <=> L-Fucono-1,5-lactone + NADH + H+ (R08926, EC 1.1.1.122). Catalysed by D-threo-aldose 1-dehydrogenase: hsd17b14 (103039867).
L-Fuconate <=> 2-Dehydro-3-deoxy-L-fuconate. L-Fuconate <=> 2-Dehydro-3-deoxy-L-fuconate + H2O (R03688, EC 4.2.1.68). Catalysed by L-fuconate dehydratase: enosf1 (103027104).
2,3,5-Trichlorodienelactone <=> 2,3,5-Trichloromaleylacetate. 2,3,5-Trichlorodienelactone + H2O <=> 2,3,5-Trichloromaleylacetate (R09136, EC 3.1.1.45). Catalysed by carboxymethylenebutenolidase: cmbl.
3-Chloro-2-methyldienelactone <=> 3-Chloro-2-methylmaleylacetate. 3-Chloro-2-methyldienelactone + H2O <=> 3-Chloro-2-methylmaleylacetate (R09220, EC 3.1.1.45). Catalysed by carboxymethylenebutenolidase: cmbl.
2-Chloro-5-methyl-cis-dienelactone <=> 2-Chloro-5-methylmaleylacetate. 2-Chloro-5-methyl-cis-dienelactone + H2O <=> 2-Chloro-5-methylmaleylacetate (R09222, EC 3.1.1.45). Catalysed by carboxymethylenebutenolidase: cmbl.

Other genes on the map:
amacr (103026665): alpha-methylacyl-CoA racemase [K01796; EC 5.1.99.4]
fuom (103037389): L-fucose mutarotase [K02431; EC 5.1.3.29]
pdhx (103021725): dihydrolipoamide dehydrogenase-binding protein of pyruvate dehydrogenase complex [K13997]

Modules complete in this genome:
Pentose phosphate pathway (Pentose phosphate cycle) (M00004)
Pentose phosphate pathway, oxidative phase, glucose-6P => ribulose-5P (M00006)
Pentose phosphate pathway, non-oxidative phase, fructose-6P => ribose-5P (M00007)
